A KEGG organism pathway
Organism: Actinomadura madurae (Prokaryotes > Bacteria > Actinomycetota > Actinomadura) (part 5 of 10)
Genes are placed on KEGG's reference pathway by orthology. The organism may not use every step.

## Reaction sequence 67 (genes listed for only part of it)
2) New starting compound: L-Histidine <=> Hercynine. L-Histidine + 3 S-Adenosyl-L-methionine + H+ <=> Hercynine + 3 S-Adenosyl-L-homocysteine (R01169, EC 2.1.1.44). Catalysed by L-histidine Nalpha-methyltransferase: egtD (LUW76_38355).
3) gamma-L-Glutamyl-L-cysteine + Hercynine <=> gamma-L-Glutamyl-S-(hercyn-2-yl)-L-cysteine S-oxide. Hercynine + gamma-L-Glutamyl-L-cysteine + Oxygen <=> gamma-L-Glutamyl-S-(hercyn-2-yl)-L-cysteine S-oxide + H2O (R11013, EC 1.14.99.50). Catalysed by gamma-glutamyl hercynylcysteine S-oxide synthase: egtB (LUW76_38345).
4) gamma-L-Glutamyl-S-(hercyn-2-yl)-L-cysteine S-oxide <=> S-(Hercyn-2-yl)-L-cysteine S-oxide. gamma-L-Glutamyl-S-(hercyn-2-yl)-L-cysteine S-oxide + H2O <=> S-(Hercyn-2-yl)-L-cysteine S-oxide + L-Glutamate (R11021, EC 3.5.1.118). Catalysed by gamma-glutamyl hercynylcysteine S-oxide hydrolase: egtC (LUW76_38350).
5) S-(Hercyn-2-yl)-L-cysteine S-oxide <=> Ergothioneine. Reaction R11023. No gene is listed for this step.

## Reaction sequence 68 (genes listed for only part of it)
1) Decaprenol phosphate + UDP-N-acetyl-D-glucosamine <=> GlcNAc-pyrophosphoryldecaprenol. UDP-N-acetyl-D-glucosamine + Decaprenol phosphate <=> UMP + GlcNAc-pyrophosphoryldecaprenol (R12075, EC 2.7.8.35). Catalysed by UDP-GlcNAc:undecaprenyl-phosphate/decaprenyl-phosphate GlcNAc-1-phosphate transferase: LUW76_34860.
2) GlcNAc-pyrophosphoryldecaprenol + dTDP-L-rhamnose <=> Rhamnosyl-N-acetyl-glucosaminyl-decaprenyl diphosphate. Reaction R12077. No gene is listed for this step.
3) Rhamnosyl-N-acetyl-glucosaminyl-decaprenyl diphosphate + UDP-alpha-D-galactofuranose <=> Glycolipid 3. UDP-alpha-D-galactofuranose + Rhamnosyl-N-acetyl-glucosaminyl-decaprenyl diphosphate <=> UDP + Glycolipid 3 (R12078, EC 2.4.1.287). Catalysed by rhamnopyranosyl-N-acetylglucosaminyl-diphospho-decaprenol beta-1,3/1,4-galactofuranosyltransferase: LUW76_19400.
4) Glycolipid 3 <=> Glycolipid 4. UDP-alpha-D-galactofuranose + Glycolipid 3 <=> UDP + Glycolipid 4 (R12079, EC 2.4.1.287). Catalysed by rhamnopyranosyl-N-acetylglucosaminyl-diphospho-decaprenol beta-1,3/1,4-galactofuranosyltransferase: LUW76_19400.
5) Glycolipid 4 <=> Glycolipid 5. UDP-alpha-D-galactofuranose + Glycolipid 4 <=> UDP + Glycolipid 5 (R12080, EC 2.4.1.288). Catalysed by galactofuranosylgalactofuranosylrhamnosyl-N-acetylglucosaminyl-diphospho-decaprenol beta-1,5/1,6-galactofuranosyltransferase: LUW76_19380.

## Reaction sequence 69
1) Chorismate <=> Prephenate (R01715, EC 5.4.99.5). Catalysed by chorismate mutase: aroH (LUW76_43210).
2) Prephenate <=> Phenylpyruvate. Prephenate <=> Phenylpyruvate + H2O + CO2 (R01373, EC 4.2.1.51). Catalysed by prephenate dehydratase: pheA (LUW76_26195).
3) Phenylpyruvate <=> L-Phenylalanine. L-Phenylalanine + 2-Oxoglutarate <=> Phenylpyruvate + L-Glutamate (R00694, EC 2.6.1.1, 2.6.1.9). Catalysed by aspartate aminotransferase: LUW76_00160, LUW76_31150; histidinol-phosphate aminotransferase: cobC, hisC, LUW76_42640.

## Reaction sequence 70 (genes listed for only part of it)
1) L-Methionine <=> S-Adenosyl-L-methionine. Orthophosphate + Diphosphate + S-Adenosyl-L-methionine <=> ATP + L-Methionine + H2O (R00177, EC 2.5.1.6). Catalysed by S-adenosylmethionine synthetase: metK (LUW76_42050).
2) S-Adenosyl-L-methionine <=> S-Adenosyl-L-homocysteine. Reaction R04858. No gene is listed for this step.
3) S-Adenosyl-L-homocysteine <=> L-Homocysteine. S-Adenosyl-L-homocysteine + H2O <=> Adenosine + L-Homocysteine (R00192, EC 3.13.2.1). Catalysed by adenosylhomocysteinase: ahcY (LUW76_18045), ahcY (LUW76_18050).
4) L-Serine + L-Homocysteine <=> L-Cystathionine. Reaction R01290 (LUW76_16630), as in step 1 of reaction sequence 39.

## Reaction sequence 71 (genes listed for only part of it)
1) Sedoheptulose 7-phosphate <=> D-glycero-beta-D-manno-Heptose 7-phosphate (R05645, EC 5.3.1.28). Catalysed by D-sedoheptulose 7-phosphate isomerase: LUW76_01535, LUW76_34195, LUW76_34205.
2) D-glycero-beta-D-manno-Heptose 7-phosphate <=> D-glycero-beta-D-manno-Heptose 1,7-bisphosphate. ATP + D-glycero-beta-D-manno-Heptose 7-phosphate <=> ADP + D-glycero-beta-D-manno-Heptose 1,7-bisphosphate (R05646, EC 2.7.1.167). Catalysed by D-beta-D-heptose 7-phosphate kinase / D-beta-D-heptose 1-phosphate adenosyltransferase: rfaE2 (LUW76_01530).
3) D-glycero-beta-D-manno-Heptose 1,7-bisphosphate <=> D-glycero-beta-D-manno-Heptose 1-phosphate. Reaction R05647. No gene is listed for this step.
4) D-glycero-beta-D-manno-Heptose 1-phosphate <=> ADP-D-glycero-beta-D-manno-heptose. ATP + D-glycero-beta-D-manno-Heptose 1-phosphate <=> Diphosphate + ADP-D-glycero-beta-D-manno-heptose (R05644, EC 2.7.7.70). Catalysed by D-beta-D-heptose 7-phosphate kinase / D-beta-D-heptose 1-phosphate adenosyltransferase: rfaE2.
5) ADP-D-glycero-beta-D-manno-heptose <=> ADP-L-glycero-beta-D-manno-heptose. Reaction R05176. No gene is listed for this step.

## Reaction sequence 72 (genes listed for only part of it)
1) Tetrahydrofolate <=> 5,10-Methylenetetrahydrofolate. 5,10-Methylenetetrahydrofolate + Glycine + H2O <=> Tetrahydrofolate + L-Serine (R00945, EC 2.1.2.1). Catalysed by glycine hydroxymethyltransferase: LUW76_04460, LUW76_35425.
2) 5,10-Methylenetetrahydrofolate <=> 5,10-Methenyltetrahydrofolate. 5,10-Methylenetetrahydrofolate + NADP+ <=> 5,10-Methenyltetrahydrofolate + NADPH (R01220, EC 1.5.1.5). Catalysed by methylenetetrahydrofolate dehydrogenase (NADP+) / methenyltetrahydrofolate cyclohydrolase: LUW76_19010.
3) 5,10-Methenyltetrahydrofolate <=> 10-Formyltetrahydrofolate. 5,10-Methenyltetrahydrofolate + H2O <=> 10-Formyltetrahydrofolate + H+ (R01655, EC 3.5.4.9). Catalysed by methylenetetrahydrofolate dehydrogenase (NADP+) / methenyltetrahydrofolate cyclohydrolase: LUW76_19010.
4) 10-Formyltetrahydrofolate <=> Tetrahydrofolate. Reaction R00943. No gene is listed for this step.

## Reaction sequence 73 (genes listed for only part of it)
1) L-Histidine <=> Urocanate. L-Histidine <=> Urocanate + Ammonia (R01168, EC 4.3.1.3). Catalysed by histidine ammonia-lyase: hutH (LUW76_38535).
2) Urocanate <=> 4-Imidazolone-5-propanoate. 4-Imidazolone-5-propanoate <=> Urocanate + H2O (R02914, EC 4.2.1.49). Catalysed by urocanate hydratase: hutU (LUW76_38540).
3) 4-Imidazolone-5-propanoate <=> N-Formimino-L-glutamate. 4-Imidazolone-5-propanoate + H2O <=> N-Formimino-L-glutamate (R02288, EC 3.5.2.7). Catalysed by imidazolonepropionase: hutI (LUW76_38595), hutI (LUW76_40460).
4) N-Formimino-L-glutamate <=> N-Formyl-L-glutamate. Reaction R02286. No gene is listed for this step.
5) N-Formyl-L-glutamate <=> L-Glutamate. Reaction R00525. No gene is listed for this step.

## Reaction sequence 74 (genes listed for only part of it)
1) Sulfate <=> Adenylyl sulfate. ATP + Sulfate <=> Diphosphate + Adenylyl sulfate (R00529, EC 2.7.7.4). Catalysed by sulfate adenylyltransferase subunit 1: LUW76_16815; sulfate adenylyltransferase subunit 2: cysD (LUW76_16820); sulfate adenylyltransferase: cysC (LUW76_16740).
2) Adenylyl sulfate <=> 3'-Phosphoadenylyl sulfate. Reaction R00509. No gene is listed for this step.
3) 3'-Phosphoadenylyl sulfate <=> Sulfite. Thioredoxin + 3'-Phosphoadenylyl sulfate <=> Thioredoxin disulfide + Sulfite + Adenosine 3',5'-bisphosphate (R02021, EC 1.8.4.8). Catalysed by phosphoadenosine phosphosulfate reductase: LUW76_09490.
4) Sulfite <=> Hydrogen sulfide. Hydrogen sulfide + 6 Oxidized ferredoxin + 3 H2O <=> Sulfite + 6 Reduced ferredoxin + 6 H+ (R00859, EC 1.8.7.1). Catalysed by sulfite reductase (ferredoxin): LUW76_09480.

## Reaction sequence 75 (genes listed for only part of it)
1) Pyruvate <=> (R)-2-Methylmalate. Reaction R07399. No gene is listed for this step.
2) (R)-2-Methylmalate <=> 2-Methylmaleate. (R)-2-Methylmalate <=> 2-Methylmaleate + H2O (R03896, EC 4.2.1.35). Catalysed by 3-isopropylmalate/(R)-2-methylmalate dehydratase large subunit: LUW76_21490, leuC; 3-isopropylmalate/(R)-2-methylmalate dehydratase small subunit: LUW76_21485, leuD.
3) 2-Methylmaleate <=> D-erythro-3-Methylmalate. 2-Methylmaleate + H2O <=> D-erythro-3-Methylmalate (R03898, EC 4.2.1.35). Catalysed by 3-isopropylmalate/(R)-2-methylmalate dehydratase large subunit: LUW76_21490, leuC; 3-isopropylmalate/(R)-2-methylmalate dehydratase small subunit: LUW76_21485, leuD.
4) D-erythro-3-Methylmalate <=> 2-Oxobutanoate. 2-Oxobutanoate + CO2 + NADH + H+ <=> D-erythro-3-Methylmalate + NAD+ (R00994, EC 1.1.1.85). Catalysed by 3-isopropylmalate dehydrogenase: LUW76_38860.

## Reaction sequence 76 (genes listed for only part of it)
1) Glycine + Lipoylprotein <=> [Protein]-S8-aminomethyldihydrolipoyllysine + CO2. Reaction R03425. No gene is listed for this step.
2) [Protein]-S8-aminomethyldihydrolipoyllysine + Tetrahydrofolate <=> Dihydrolipoylprotein + 5,10-Methylenetetrahydrofolate + Ammonia (R04125, EC 2.1.2.10). Catalysed by glycine cleavage system T protein (aminomethyltransferase): gcvT (LUW76_35435).
3) Dihydrolipoylprotein <=> Lipoylprotein. Dihydrolipoylprotein + NAD+ <=> Lipoylprotein + NADH + H+ (R03815, EC 1.8.1.4). Catalysed by dihydrolipoyl dehydrogenase: lpdA.
4) From the substrate of step 2: Glycine + Tetrahydrofolate <=> Ammonia + 5,10-Methylenetetrahydrofolate. Glycine + Tetrahydrofolate + NAD+ <=> 5,10-Methylenetetrahydrofolate + Ammonia + CO2 + NADH + H+ (R01221, EC 1.4.1.27). Catalysed by dihydrolipoyl dehydrogenase: lpdA; glycine cleavage system T protein (aminomethyltransferase): gcvT; glycine cleavage system H protein: gcvH (LUW76_35430).

## Reaction sequence 77
1) Nitrate <=> Nitrite. Nitrite + Acceptor + H2O <=> Nitrate + Reduced acceptor (R00798, EC 1.7.99.-). Catalysed by assimilatory nitrate reductase electron transfer subunit: LUW76_03510; nitrate reductase gamma subunit: narI (LUW76_13085). Alternatively: Nitrate + Hydroquinone <=> Nitrite + Quinone + H2O (R09497, EC 1.7.5.1). Catalysed by nitrate reductase gamma subunit: narI.
2) Nitrite <=> Ammonia. Ammonia + 3 NAD+ + 2 H2O <=> Nitrite + 3 NADH + 3 H+ (R00787, EC 1.7.1.15). Catalysed by nitrite reductase (NADH) large subunit: nirB (LUW76_03515); nitrite reductase (NADH) small subunit: nirD (LUW76_01965).

## Reaction sequence 78 (genes listed for only part of it)
1) D-Glucose 1-phosphate <=> ADP-glucose. Reaction R00948. No gene is listed for this step.
2) ADP-glucose <=> Amylose. Reaction R02421. No gene is listed for this step.
3) Amylose <=> Starch. Reaction R02110. No gene is listed for this step.
4) Starch <=> Maltodextrin. Starch + n H2O <=> (n+1) Maltodextrin (R11261, EC 3.2.1.68). Catalysed by isoamylase: glgX (LUW76_10055), glgX (LUW76_18490).
5) Maltodextrin <=> 1-alpha-D-[(1->4)-alpha-D-Glucosyl](n-1)-alpha-D-glucopyranoside (R01824, EC 5.4.99.15). Catalysed by (1->4)-alpha-D-glucan 1-alpha-D-glucosylmutase: treY (LUW76_18480).
6) 1-alpha-D-[(1->4)-alpha-D-Glucosyl](n-1)-alpha-D-glucopyranoside <=> alpha,alpha-Trehalose. 1-alpha-D-[(1->4)-alpha-D-Glucosyl](n-1)-alpha-D-glucopyranoside + H2O <=> alpha,alpha-Trehalose + Maltodextrin (R11256, EC 3.2.1.141). Catalysed by maltooligosyltrehalose trehalohydrolase: treZ (LUW76_18475).

## Reaction sequence 79 (genes listed for only part of it)
1) dTDP-4-oxo-6-deoxy-D-glucose <=> dTDP-3,4-dioxo-2,6-dideoxy-D-glucose. dTDP-4-oxo-6-deoxy-D-glucose <=> dTDP-3,4-dioxo-2,6-dideoxy-D-glucose + H2O (R05518, EC 4.2.1.159). Catalysed by dTDP-4-dehydro-6-deoxy-alpha-D-glucopyranose 2,3-dehydratase: LUW76_46780.
2) dTDP-3,4-dioxo-2,6-dideoxy-D-glucose <=> dTDP-4-oxo-2,6-dideoxy-D-glucose. dTDP-3,4-dioxo-2,6-dideoxy-D-glucose + NADPH + H+ <=> dTDP-4-oxo-2,6-dideoxy-D-glucose + NADP+ (R05526, EC 1.1.1.384). Catalysed by dTDP-3,4-didehydro-2,6-dideoxy-alpha-D-glucose 3-reductase: LUW76_46775.
3) dTDP-4-oxo-2,6-dideoxy-D-glucose <=> dTDP-4-oxo-2,3,6-trideoxy-D-glucose. dTDP-4-oxo-2,6-dideoxy-D-glucose + Reduced ferredoxin + H+ <=> dTDP-4-oxo-2,3,6-trideoxy-D-glucose + H2O + Oxidized ferredoxin (R08930, EC 4.2.1.164). Catalysed by dTDP-4-dehydro-2,6-dideoxy-D-glucose 3-dehydratase: rfbH (LUW76_46785).
4) dTDP-4-oxo-2,3,6-trideoxy-D-glucose <=> dTDP-4-amino-2,3,4,6-tetradeoxy-D-glucose. Reaction R08931. No gene is listed for this step.
5) dTDP-4-amino-2,3,4,6-tetradeoxy-D-glucose <=> dTDP-D-forosamine. Reaction R08932. No gene is listed for this step.

## Reaction sequence 80 (genes listed for only part of it)
1) Betaine <=> N,N-Dimethylglycine. Reaction R13016. No gene is listed for this step.
2) N,N-Dimethylglycine <=> Sarcosine. Reaction R01564 or R01565 or R13028. No gene is listed for this step.
3) Sarcosine <=> Glycine. Sarcosine + H2O + Oxygen <=> Glycine + Formaldehyde + Hydrogen peroxide (R00610, EC 1.5.3.1). Catalysed by sarcosine oxidase: LUW76_01075, solA (LUW76_33675).
4) Glycine <=> L-Serine. Reaction R00945 (LUW76_04460, LUW76_35425), as in step 1 of reaction sequence 72.
5) L-Serine <=> Pyruvate. L-Serine <=> Pyruvate + Ammonia (R00220, EC 4.3.1.17, 4.3.1.19). Catalysed by L-serine dehydratase: LUW76_22865, LUW76_35420; threonine dehydratase: LUW76_08830, ilvA (LUW76_16585), LUW76_30550, LUW76_33380.

## Reaction sequence 81 (genes listed for only part of it)
1) GMP <=> Guanosine. GMP + H2O <=> Guanosine + Orthophosphate (R01227, EC 3.1.3.5). Catalysed by 5'-nucleotidase: LUW76_19685; 5'-nucleotidase: LUW76_02775.
2) Guanosine <=> Guanine. Guanosine + Orthophosphate <=> Guanine + alpha-D-Ribose 1-phosphate (R02147, EC 2.4.2.1). Catalysed by purine-nucleoside phosphorylase: LUW76_18700; purine-nucleoside/S-methyl-5'-thioadenosine phosphorylase / adenosine deaminase: pgeF.
3) Guanine <=> Xanthine. Reaction R01676. No gene is listed for this step.
4) Xanthine <=> Urate. Reaction R02103 (LUW76_45495, LUW76_29645, LUW76_33620, LUW76_35985, LUW76_33615, LUW76_35980, LUW76_29630, LUW76_33610, LUW76_35975), as in step 1 of reaction sequence 18.

## Reaction sequence 82 (genes listed for only part of it)
1) 5-(2-Hydroxyethyl)-4-methylthiazole <=> 4-Methyl-5-(2-phosphooxyethyl)thiazole. Reaction R04448. No gene is listed for this step.
2) New starting compound: 4-Amino-5-hydroxymethyl-2-methylpyrimidine <=> 4-Amino-2-methyl-5-(phosphooxymethyl)pyrimidine. ATP + 4-Amino-5-hydroxymethyl-2-methylpyrimidine <=> ADP + 4-Amino-2-methyl-5-(phosphooxymethyl)pyrimidine (R03471, EC 2.7.1.49). Catalysed by hydroxymethylpyrimidine/phosphomethylpyrimidine kinase: thiD.
3) 4-Amino-2-methyl-5-(phosphooxymethyl)pyrimidine <=> 4-Amino-5-hydroxymethyl-2-methylpyrimidine diphosphate. Reaction R04509 (thiD), as in step 7 of reaction sequence 59.
4) 4-Amino-5-hydroxymethyl-2-methylpyrimidine diphosphate + 4-Methyl-5-(2-phosphooxyethyl)thiazole <=> Thiamin monophosphate. 4-Amino-5-hydroxymethyl-2-methylpyrimidine diphosphate + 4-Methyl-5-(2-phosphooxyethyl)thiazole <=> Diphosphate + Thiamin monophosphate (R03223, EC 2.5.1.3). Catalysed by thiamine-phosphate pyrophosphorylase: thiE.

## Reaction sequence 83 (genes listed for only part of it)
1) IMP <=> Xanthosine 5'-phosphate. IMP + NAD+ + H2O <=> Xanthosine 5'-phosphate + NADH + H+ (R01130, EC 1.1.1.205). Catalysed by IMP dehydrogenase: guaB (LUW76_31750), LUW76_31755.
2) Xanthosine 5'-phosphate <=> GMP. Reaction R01230 or R01231. No gene is listed for this step.
3) GMP <=> GDP. Reaction R00332. No gene is listed for this step.
4) GDP <=> GTP. ATP + GDP <=> ADP + GTP (R00330, EC 2.7.4.6). Catalysed by nucleoside-diphosphate kinase: ndk.

## Reaction sequence 84 (genes listed for only part of it)
1) Putrescine <=> N-Acetylputrescine. Reaction R01156. No gene is listed for this step.
2) N-Acetylputrescine <=> N4-Acetylaminobutanal. N-Acetylputrescine + H2O + Oxygen <=> N4-Acetylaminobutanal + Ammonia + Hydrogen peroxide (R04025, EC 1.4.3.4). Catalysed by monoamine oxidase: LUW76_24925, LUW76_42425, LUW76_45325.
3) N4-Acetylaminobutanal <=> 4-Acetamidobutanoate. N4-Acetylaminobutanal + NAD+ + H2O <=> 4-Acetamidobutanoate + NADH + H+ (R05050, EC 1.2.1.3). Catalysed by aldehyde dehydrogenase (NAD+): LUW76_05820, LUW76_09135, LUW76_39140, LUW76_45250.
4) 4-Acetamidobutanoate <=> 4-Aminobutanoate. Reaction R01987. No gene is listed for this step.

## Reaction sequence 85 (genes listed for only part of it)
1) Toluene <=> Benzyl alcohol. Reaction R02550. No gene is listed for this step.
2) Benzyl alcohol <=> Benzaldehyde. Benzyl alcohol + NAD+ <=> Benzaldehyde + NADH + H+ (R01763, EC 1.1.1.90). Catalysed by aryl-alcohol dehydrogenase: LUW76_28710.
3) Benzaldehyde <=> Benzoate. Benzaldehyde + NAD+ + H2O <=> Benzoate + NADH + H+ (R01419, EC 1.2.1.28). Catalysed by benzaldehyde dehydrogenase (NAD): LUW76_03190.

## Reaction sequence 86 (genes listed for only part of it)
1) Malonyl-CoA <=> 2-Hydroxy-5-methyl-1-naphthoate. Reaction R11125. No gene is listed for this step.
2) 2-Hydroxy-5-methyl-1-naphthoate <=> 2,7-Dihydroxy-5-methyl-1-naphthoate. 2-Hydroxy-5-methyl-1-naphthoate + 2 Reduced ferredoxin + 2 H+ + Oxygen <=> 2,7-Dihydroxy-5-methyl-1-naphthoate + 2 Oxidized ferredoxin + H2O (R10796, EC 1.14.15.31). Catalysed by 2-hydroxy-5-methyl-1-naphthoate 7-hydroxylase: LUW76_06725, LUW76_07455, LUW76_20855.
3) 2,7-Dihydroxy-5-methyl-1-naphthoate <=> 2-Hydroxy-7-methoxy-5-methyl-1-naphthoate. S-Adenosyl-L-methionine + 2,7-Dihydroxy-5-methyl-1-naphthoate <=> S-Adenosyl-L-homocysteine + 2-Hydroxy-7-methoxy-5-methyl-1-naphthoate (R10963, EC 2.1.1.303). Catalysed by 2,7-dihydroxy-5-methyl-1-naphthoate 7-O-methyltransferase: LUW76_34080.
4) 2-Hydroxy-7-methoxy-5-methyl-1-naphthoate <=> 2-Hydroxy-7-methoxy-5-methyl-1-naphthoyl-CoA. Reaction R10771. No gene is listed for this step.

## Reaction sequence 87 (genes listed for only part of it)
1) D-Glucose 1-phosphate <=> dTDP-glucose. dTTP + D-Glucose 1-phosphate <=> Diphosphate + dTDP-glucose (R02328, EC 2.7.7.24). Catalysed by glucose-1-phosphate thymidylyltransferase: rfbA (LUW76_46765).
2) dTDP-glucose <=> dTDP-4-oxo-6-deoxy-D-glucose. dTDP-glucose <=> dTDP-4-oxo-6-deoxy-D-glucose + H2O (R06513, EC 4.2.1.46). Catalysed by dTDP-glucose 4,6-dehydratase: LUW76_01515, rfbB (LUW76_46770).
3) dTDP-4-oxo-6-deoxy-D-glucose <=> dTDP-4-dehydro-beta-L-rhamnose. Reaction R06514. No gene is listed for this step.
4) dTDP-4-dehydro-beta-L-rhamnose <=> dTDP-L-rhamnose. Reaction R02777. No gene is listed for this step.

## Reaction sequence 88 (genes listed for only part of it)
1) Hydroxyproline <=> cis-4-Hydroxy-D-proline. Reaction R03296. No gene is listed for this step.
2) cis-4-Hydroxy-D-proline <=> 1-Pyrroline-4-hydroxy-2-carboxylate. Reaction R11428. No gene is listed for this step.
3) 1-Pyrroline-4-hydroxy-2-carboxylate <=> 2,5-Dioxopentanoate. 1-Pyrroline-4-hydroxy-2-carboxylate + H2O <=> 2,5-Dioxopentanoate + Ammonia (R02280, EC 3.5.4.22). Catalysed by 1-pyrroline-4-hydroxy-2-carboxylate deaminase: LUW76_01690.
4) 2,5-Dioxopentanoate <=> 2-Oxoglutarate. 2,5-Dioxopentanoate + NADP+ + H2O <=> 2-Oxoglutarate + NADPH + H+ (R00264, EC 1.2.1.26, 1.2.1.3). Catalysed by aldehyde dehydrogenase (NAD+): LUW76_05820, LUW76_09135, LUW76_39140, LUW76_45250; 2,5-dioxopentanoate dehydrogenase: LUW76_13495.

## Further reactions
* Acetoacetyl-[acp] <=> (3R)-3-Hydroxybutanoyl-[acyl-carrier protein]. (3R)-3-Hydroxybutanoyl-[acyl-carrier protein] + NADP+ <=> Acetoacetyl-[acp] + NADPH + H+ (R04533, EC 1.1.1.100). Catalysed by 3-oxoacyl-[acyl-carrier protein] reductase: LUW76_03825, fabG (LUW76_03865), LUW76_07080, LUW76_14155, LUW76_14940, LUW76_20545, LUW76_21615, LUW76_47005.
* But-2-enoyl-[acyl-carrier protein] <=> Butyryl-[acp]. Butyryl-[acp] + NAD+ <=> But-2-enoyl-[acyl-carrier protein] + NADH + H+ (R04429, EC 1.3.1.9). Catalysed by enoyl-[acyl-carrier protein] reductase II: LUW76_44900.
* Butyryl-[acp] + Malonyl-[acyl-carrier protein] <=> 3-Oxohexanoyl-[acp]. Butyryl-[acp] + Malonyl-[acyl-carrier protein] <=> 3-Oxohexanoyl-[acp] + CO2 + Acyl-carrier protein (R04952, EC 2.3.1.179). Catalysed by 3-oxoacyl-[acyl-carrier-protein] synthase II: LUW76_11720.
* 3-Oxohexanoyl-[acp] <=> (3R)-3-Hydroxyhexanoyl-[acyl-carrier protein]. (3R)-3-Hydroxyhexanoyl-[acyl-carrier protein] + NADP+ <=> 3-Oxohexanoyl-[acp] + NADPH + H+ (R04953, EC 1.1.1.100). Catalysed by 3-oxoacyl-[acyl-carrier protein] reductase: LUW76_03825, fabG, LUW76_07080, LUW76_14155, LUW76_14940, LUW76_20545, LUW76_21615, LUW76_47005.
* trans-Hex-2-enoyl-[acp] <=> Hexanoyl-[acp]. Hexanoyl-[acp] + NAD+ <=> trans-Hex-2-enoyl-[acp] + NADH + H+ (R04955, EC 1.3.1.9). Catalysed by enoyl-[acyl-carrier protein] reductase II: LUW76_44900.
* Hexanoyl-[acp] + Malonyl-[acyl-carrier protein] <=> 3-Oxooctanoyl-[acp]. Hexanoyl-[acp] + Malonyl-[acyl-carrier protein] <=> 3-Oxooctanoyl-[acp] + CO2 + Acyl-carrier protein (R04957, EC 2.3.1.179). Catalysed by 3-oxoacyl-[acyl-carrier-protein] synthase II: LUW76_11720.
* 3-Oxooctanoyl-[acp] <=> (3R)-3-Hydroxyoctanoyl-[acyl-carrier protein]. (3R)-3-Hydroxyoctanoyl-[acyl-carrier protein] + NADP+ <=> 3-Oxooctanoyl-[acp] + NADPH + H+ (R04536, EC 1.1.1.100). Catalysed by 3-oxoacyl-[acyl-carrier protein] reductase: LUW76_03825, fabG, LUW76_07080, LUW76_14155, LUW76_14940, LUW76_20545, LUW76_21615, LUW76_47005.
* trans-Oct-2-enoyl-[acp] <=> Octanoyl-[acp]. Octanoyl-[acp] + NAD+ <=> trans-Oct-2-enoyl-[acp] + NADH + H+ (R04958, EC 1.3.1.9). Catalysed by enoyl-[acyl-carrier protein] reductase II: LUW76_44900.
* Octanoyl-[acp] + Malonyl-[acyl-carrier protein] <=> 3-Oxodecanoyl-[acp]. Octanoyl-[acp] + Malonyl-[acyl-carrier protein] <=> 3-Oxodecanoyl-[acp] + CO2 + Acyl-carrier protein (R04960, EC 2.3.1.179). Catalysed by 3-oxoacyl-[acyl-carrier-protein] synthase II: LUW76_11720.
* 3-Oxodecanoyl-[acp] <=> (3R)-3-Hydroxydecanoyl-[acyl-carrier protein]. (3R)-3-Hydroxydecanoyl-[acyl-carrier protein] + NADP+ <=> 3-Oxodecanoyl-[acp] + NADPH (R04534, EC 1.1.1.100). Catalysed by 3-oxoacyl-[acyl-carrier protein] reductase: LUW76_03825, fabG, LUW76_07080, LUW76_14155, LUW76_14940, LUW76_20545, LUW76_21615, LUW76_47005.
* trans-Dec-2-enoyl-[acp] <=> Decanoyl-[acp]. Decanoyl-[acp] + NAD+ <=> trans-Dec-2-enoyl-[acp] + NADH + H+ (R04961, EC 1.3.1.9). Catalysed by enoyl-[acyl-carrier protein] reductase II: LUW76_44900.
* Decanoyl-[acp] + Malonyl-[acyl-carrier protein] <=> 3-Oxododecanoyl-[acp]. Decanoyl-[acp] + Malonyl-[acyl-carrier protein] <=> 3-Oxododecanoyl-[acp] + CO2 + Acyl-carrier protein (R04963, EC 2.3.1.179). Catalysed by 3-oxoacyl-[acyl-carrier-protein] synthase II: LUW76_11720.
* 3-Oxododecanoyl-[acp] <=> (3R)-3-Hydroxydodecanoyl-[acyl-carrier protein]. (3R)-3-Hydroxydodecanoyl-[acyl-carrier protein] + NADP+ <=> 3-Oxododecanoyl-[acp] + NADPH + H+ (R04964, EC 1.1.1.100). Catalysed by 3-oxoacyl-[acyl-carrier protein] reductase: LUW76_03825, fabG, LUW76_07080, LUW76_14155, LUW76_14940, LUW76_20545, LUW76_21615, LUW76_47005.
* trans-Dodec-2-enoyl-[acp] <=> Dodecanoyl-[acyl-carrier protein]. Dodecanoyl-[acyl-carrier protein] + NAD+ <=> trans-Dodec-2-enoyl-[acp] + NADH + H+ (R04724, EC 1.3.1.9). Catalysed by enoyl-[acyl-carrier protein] reductase II: LUW76_44900.
* Dodecanoyl-[acyl-carrier protein] + Malonyl-[acyl-carrier protein] <=> 3-Oxotetradecanoyl-[acp]. Dodecanoyl-[acyl-carrier protein] + Malonyl-[acyl-carrier protein] <=> 3-Oxotetradecanoyl-[acp] + CO2 + Acyl-carrier protein (R04726, EC 2.3.1.179). Catalysed by 3-oxoacyl-[acyl-carrier-protein] synthase II: LUW76_11720.
* 3-Oxotetradecanoyl-[acp] <=> (3R)-3-Hydroxytetradecanoyl-[acyl-carrier protein]. (3R)-3-Hydroxytetradecanoyl-[acyl-carrier protein] + NADP+ <=> 3-Oxotetradecanoyl-[acp] + NADPH + H+ (R04566, EC 1.1.1.100). Catalysed by 3-oxoacyl-[acyl-carrier protein] reductase: LUW76_03825, fabG, LUW76_07080, LUW76_14155, LUW76_14940, LUW76_20545, LUW76_21615, LUW76_47005.
* trans-Tetradec-2-enoyl-[acp] <=> Tetradecanoyl-[acp]. Tetradecanoyl-[acp] + NAD+ <=> trans-Tetradec-2-enoyl-[acp] + NADH + H+ (R04966, EC 1.3.1.9). Catalysed by enoyl-[acyl-carrier protein] reductase II: LUW76_44900.
* Tetradecanoyl-[acp] + Malonyl-[acyl-carrier protein] <=> 3-Oxohexadecanoyl-[acp]. Tetradecanoyl-[acp] + Malonyl-[acyl-carrier protein] <=> 3-Oxohexadecanoyl-[acp] + CO2 + Acyl-carrier protein (R04968, EC 2.3.1.179). Catalysed by 3-oxoacyl-[acyl-carrier-protein] synthase II: LUW76_11720.
* 3-Oxohexadecanoyl-[acp] <=> (3R)-3-Hydroxypalmitoyl-[acyl-carrier protein]. (3R)-3-Hydroxypalmitoyl-[acyl-carrier protein] + NADP+ <=> 3-Oxohexadecanoyl-[acp] + NADPH + H+ (R04543, EC 1.1.1.100). Catalysed by 3-oxoacyl-[acyl-carrier protein] reductase: LUW76_03825, fabG, LUW76_07080, LUW76_14155, LUW76_14940, LUW76_20545, LUW76_21615, LUW76_47005.
* trans-Hexadec-2-enoyl-[acp] <=> Hexadecanoyl-[acp]. Hexadecanoyl-[acp] + NAD+ <=> trans-Hexadec-2-enoyl-[acp] + NADH + H+ (R04969, EC 1.3.1.9). Catalysed by enoyl-[acyl-carrier protein] reductase II: LUW76_44900.
* 3-Oxopropanoate <=> 3-Hydroxypropanoate. 3-Hydroxypropanoate + NADP+ <=> 3-Oxopropanoate + NADPH + H+ (R09289, EC 1.1.1.-). Catalysed by 3-hydroxy acid dehydrogenase / malonic semialdehyde reductase: LUW76_34515.
* 3-Hydroxypropionyl-CoA <=> Propenoyl-CoA. 3-Hydroxypropionyl-CoA <=> Propenoyl-CoA + H2O (R03045, EC 4.2.1.116, 4.2.1.17). Catalysed by enoyl-CoA hydratase: LUW76_08670, LUW76_37150, LUW76_38675; 3-hydroxypropionyl-coenzyme A dehydratase: LUW76_21845.
* 2-Methylfumaryl-CoA <=> 3-Methylfumaryl-CoA (R09283, EC 5.4.1.3). Catalysed by 2-methylfumaryl-CoA isomerase: LUW76_41975.
* 3-Methylfumaryl-CoA <=> (3S)-Citramalyl-CoA. 3-Methylfumaryl-CoA + H2O <=> (3S)-Citramalyl-CoA (R09282, EC 4.2.1.153). Catalysed by 3-methylfumaryl-CoA hydratase: LUW76_47025.
* 7,9,12-Octaketide intermediate 3 <=> Octaketide bicyclic intermediate. 7,9,12-Octaketide intermediate 3 <=> Octaketide bicyclic intermediate + H2O (R09305, EC 4.-.-.-). Catalysed by cyclase: LUW76_07575, LUW76_45660.
* Long-chain trans-2-enoyl-[acyl-carrier protein] => Long-chain acyl-[acyl-carrier protein]. Long-chain acyl-[acyl-carrier protein] + NAD+ <=> Long-chain trans-2-enoyl-[acyl-carrier protein] + NADH + H+ (R13261, EC 1.3.1.118). Catalysed by meromycolic acid enoyl-[acyl-carrier protein] reductase: fabI (LUW76_03820).
* Very-long-chain trans-2-enoyl-[acyl-carrier protein] => Very-long-chain acyl-[acyl-carrier protein]. Very-long-chain acyl-[acyl-carrier protein] + NAD+ <=> Very-long-chain trans-2-enoyl-[acyl-carrier protein] + NADH + H+ (R13265, EC 1.3.1.118). Catalysed by meromycolic acid enoyl-[acyl-carrier protein] reductase: fabI.
* Ultra-long-chain mono-unsaturated trans-2-enoyl-[acyl-carrier protein] <=> Ultra-long-chain mono-unsaturated acyl-[acyl-carrier protein]. Ultra-long-chain mono-unsaturated acyl-[acyl-carrier protein] + NAD+ <=> Ultra-long-chain mono-unsaturated trans-2-enoyl-[acyl-carrier protein] + NADH + H+ (R13269, EC 1.3.1.118). Catalysed by meromycolic acid enoyl-[acyl-carrier protein] reductase: fabI.
* Ultra-long-chain di-unsaturated trans-2-enoyl-[acyl-carrier protein] <=> Ultra-long-chain di-unsaturated acyl-[acyl-carrier protein]. Ultra-long-chain di-unsaturated acyl-[acyl-carrier protein] + NAD+ <=> Ultra-long-chain di-unsaturated trans-2-enoyl-[acyl-carrier protein] + NADH + H+ (R13273, EC 1.3.1.118). Catalysed by meromycolic acid enoyl-[acyl-carrier protein] reductase: fabI.
* 3-Oxo-OPC8-CoA <=> OPC6-CoA. OPC6-CoA + Acetyl-CoA <=> CoA + 3-Oxo-OPC8-CoA (R07891, EC 2.3.1.16). Catalysed by acetyl-CoA acyltransferase: LUW76_08065, LUW76_10245, LUW76_35355, LUW76_46260.
* 3-Oxo-OPC6-CoA <=> OPC4-CoA. OPC4-CoA + Acetyl-CoA <=> CoA + 3-Oxo-OPC6-CoA (R07895, EC 2.3.1.16). Catalysed by acetyl-CoA acyltransferase: LUW76_08065, LUW76_10245, LUW76_35355, LUW76_46260.
* 3-Oxo-OPC4-CoA <=> (+)-7-Isojasmonic acid CoA. (+)-7-Isojasmonic acid CoA + Acetyl-CoA <=> CoA + 3-Oxo-OPC4-CoA (R07899, EC 2.3.1.16). Catalysed by acetyl-CoA acyltransferase: LUW76_08065, LUW76_10245, LUW76_35355, LUW76_46260.
* (2S)-Ethylmalonyl-CoA <=> (2R)-Ethylmalonyl-CoA (R09979, EC 5.1.99.1). Catalysed by methylmalonyl-CoA/ethylmalonyl-CoA epimerase: mce.
* 2-Oxoglutarate <=> L-Glutamate. L-Glutamate + NADP+ + H2O <=> 2-Oxoglutarate + Ammonia + NADPH + H+ (R00248, EC 1.4.1.13, 1.4.1.3, 1.4.1.4). Catalysed by glutamate dehydrogenase (NAD(P)+): LUW76_01620; glutamate dehydrogenase (NADP+): gdhA (LUW76_28905); glutamate synthase (NADPH) large chain: gltB (LUW76_42800); glutamate synthase (NADPH) small chain: LUW76_42805.
* S-Adenosylmethioninamine <=> 5'-Methylthioadenosine. S-Adenosylmethioninamine + Putrescine <=> 5'-Methylthioadenosine + Spermidine (R01920, EC 2.5.1.16). Catalysed by spermidine synthase: LUW76_15725.
* 5'-Methylthioadenosine <=> S-Methyl-5-thio-D-ribose 1-phosphate. 5'-Methylthioadenosine + Orthophosphate <=> Adenine + S-Methyl-5-thio-D-ribose 1-phosphate (R01402, EC 2.4.2.28). Catalysed by 5'-methylthioadenosine phosphorylase: LUW76_33920; purine-nucleoside/S-methyl-5'-thioadenosine phosphorylase / adenosine deaminase: pgeF.
* S-Methyl-5-thio-D-ribose 1-phosphate <=> S-Methyl-5-thio-D-ribulose 1-phosphate (R04420, EC 5.3.1.23). Catalysed by methylthioribose-1-phosphate isomerase: mtnA (LUW76_07710).
* Cobalt-sirohydrochlorin <=> Cobalt-factor III. Cobalt-sirohydrochlorin + S-Adenosyl-L-methionine <=> Cobalt-factor III + S-Adenosyl-L-homocysteine (R05808, EC 2.1.1.151). Catalysed by precorrin-2 C20-methyltransferase / precorrin-3B C17-methyltransferase: LUW76_07325.

The pathway described above: Metabolic pathways - Actinomadura madurae
KEGG pathway amaz01100
